Pathway: Metabolic pathways - Micromonas pusilla (part 5 of 9)
KEGG pathway mpp01100
Organism: Micromonas pusilla (Eukaryotes > Plants > Green algae > Mamiellophyceae)
Derived from the reference map by orthology, which does not show that the pathway is active here.

C4-dicarboxylic acid cycle, NAD - malic enzyme type (module M00171, partly present):
7) L-Alanine <=> Pyruvate. Reaction R00258 (MICPUCDRAFT_46391), as in step 6 of module M00171.
8) Pyruvate <=> Phosphoenolpyruvate. Reaction R00206 (PPDK_1, PPDK_2), as in step 4 of module M00172.

Ornithine-ammonia cycle (module M00978, partly present):
1) Ammonia <=> L-Glutamine. ATP + L-Glutamate + Ammonia <=> ADP + Orthophosphate + L-Glutamine (R00253, EC 6.3.1.2). Catalysed by glutamine synthetase: GLN (MICPUCDRAFT_30309), JGI:MicpuC2_4228 (MICPUCDRAFT_4228), GLNA (MICPUCDRAFT_55724).
2) L-Glutamine <=> Carbamoyl phosphate. 2 ATP + L-Glutamine + HCO3- + H2O <=> 2 ADP + Orthophosphate + L-Glutamate + Carbamoyl phosphate (R00575, EC 6.3.5.5). Catalysed by carbamoyl-phosphate synthase large subunit: MICPUCDRAFT_16722; carbamoyl-phosphate synthase small subunit: MICPUCDRAFT_46001.
3) Carbamoyl phosphate <=> L-Citrulline. Reaction R01398 (MICPUCDRAFT_25133), as in step 1 of module M00844.
4) L-Citrulline <=> N-(L-Arginino)succinate. Reaction R01954 (MICPUCDRAFT_45942), as in step 2 of module M00844.
5) N-(L-Arginino)succinate <=> L-Arginine. Reaction R01086 (MICPUCDRAFT_12633), as in step 3 of module M00844.
6) L-Arginine <=> CO2 + Ammonia. Reaction R13308. No gene is listed for this step.

Tyrosine degradation, tyrosine => homogentisate (module M00044, partly present):
1) L-Tyrosine <=> 3-(4-Hydroxyphenyl)pyruvate. L-Tyrosine + 2-Oxoglutarate <=> 3-(4-Hydroxyphenyl)pyruvate + L-Glutamate (R00734, EC 2.6.1.1, 2.6.1.5, 2.6.1.9). Catalysed by aspartate aminotransferase, chloroplastic: ASP1; tyrosine aminotransferase: TAT (MICPUCDRAFT_25369); histidinol-phosphate aminotransferase: MICPUCDRAFT_49460; bifunctional aspartate aminotransferase and glutamate/aspartate-prephenate aminotransferase: ASP2.
2) 3-(4-Hydroxyphenyl)pyruvate <=> Homogentisate. 3-(4-Hydroxyphenyl)pyruvate + Oxygen <=> Homogentisate + CO2 (R02521, EC 1.13.11.27). Catalysed by 4-hydroxyphenylpyruvate dioxygenase: JGI:MicpuC2_12391 (MICPUCDRAFT_12391).
3) Homogentisate <=> 4-Maleylacetoacetate. Homogentisate + Oxygen <=> 4-Maleylacetoacetate (R02519, EC 1.13.11.5). Catalysed by homogentisate 1,2-dioxygenase: MICPUCDRAFT_3147.
4) 4-Maleylacetoacetate <=> 4-Fumarylacetoacetate. Reaction R03181. No gene is listed for this step.
5) 4-Fumarylacetoacetate <=> Acetoacetate + Fumarate. Acetoacetate + Fumarate <=> 4-Fumarylacetoacetate + H2O (R01364, EC 3.7.1.2). Catalysed by fumarylacetoacetase: MICPUCDRAFT_30014.

NAD biosynthesis, aspartate => quinolinate => NAD (module M00115, partly present):
1) L-Aspartate <=> Iminoaspartate. L-Aspartate + Oxygen <=> Iminoaspartate + Hydrogen peroxide (R00481, EC 1.4.3.16). Catalysed by L-aspartate oxidase: MICPUCDRAFT_66855.
2) Iminoaspartate <=> Quinolinate. Quinolinate + 2 H2O + Orthophosphate <=> Iminoaspartate + Glycerone phosphate (R04292, EC 2.5.1.72). Catalysed by quinolinate synthase: MICPUCDRAFT_54041.
3) Quinolinate <=> Nicotinate D-ribonucleotide. Nicotinate D-ribonucleotide + Diphosphate + CO2 <=> Quinolinate + 5-Phospho-alpha-D-ribose 1-diphosphate (R03348, EC 2.4.2.19). Catalysed by nicotinate-nucleotide pyrophosphorylase (carboxylating): MICPUCDRAFT_30783.
4) Nicotinate D-ribonucleotide <=> Deamino-NAD+. Reaction R03005. No gene is listed for this step.
5) Deamino-NAD+ <=> NAD+. ATP + Deamino-NAD+ + L-Glutamine + H2O <=> AMP + Diphosphate + NAD+ + L-Glutamate (R00257, EC 6.3.5.1). Catalysed by NAD+ synthase (glutamine-hydrolysing): MICPUCDRAFT_46678.

Pantothenate biosynthesis, valine/L-aspartate => pantothenate (module M00119, partly present):
1) L-Valine <=> 3-Methyl-2-oxobutanoic acid. Reaction R01214 (JGI:MicpuC2_47963, JGI:MicpuC2_49600), as in step 5 of module M00019.
2) 3-Methyl-2-oxobutanoic acid <=> 2-Dehydropantoate. 5,10-Methylenetetrahydrofolate + 3-Methyl-2-oxobutanoic acid + H2O <=> Tetrahydrofolate + 2-Dehydropantoate (R01226, EC 2.1.2.11). Catalysed by 3-methyl-2-oxobutanoate hydroxymethyltransferase: MICPUCDRAFT_34318.
3) 2-Dehydropantoate <=> (R)-Pantoate. Reaction R02472. No gene is listed for this step.
4) New starting compound: L-Aspartate <=> beta-Alanine. L-Aspartate <=> beta-Alanine + CO2 (R00489, EC 4.1.1.15). Catalysed by glutamate decarboxylase: MICPUCDRAFT_25911.
5) (R)-Pantoate + beta-Alanine <=> Pantothenate. ATP + (R)-Pantoate + beta-Alanine <=> AMP + Diphosphate + Pantothenate (R02473, EC 6.3.2.1). Catalysed by pantoate--beta-alanine ligase: MICPUCDRAFT_15500.

N-glycan precursor trimming (module M00073, partly present):
1) (Glc)3 (GlcNAc)2 (Man)9 (Asn)1 <=> (Glc)2 (GlcNAc)2 (Man)9 (Asn)1. Reaction R05979. No gene is listed for this step.
2) (Glc)2 (GlcNAc)2 (Man)9 (Asn)1 <=> (Glc)1 (GlcNAc)2 (Man)9 (Asn)1. H2O + G00171 <=> D-Glucose + G00010 (R05980, EC 3.2.1.207). Catalysed by mannosyl-oligosaccharide alpha-1,3-glucosidase: MICPUCDRAFT_27057.
3) (Glc)1 (GlcNAc)2 (Man)9 (Asn)1 <=> (GlcNAc)2 (Man)9 (Asn)1. H2O + G00010 <=> D-Glucose + G00011 (R05981, EC 3.2.1.207). Catalysed by mannosyl-oligosaccharide alpha-1,3-glucosidase: MICPUCDRAFT_27057.
4) (GlcNAc)2 (Man)9 (Asn)1 <=> (GlcNAc)2 (Man)8 (Asn)1. H2O + G00011 <=> D-Mannose + G10694 (R06722, EC 3.2.1.209). Catalysed by endoplasmic reticulum Man9GlcNAc2 1,2-alpha-mannosidase: MICPUCDRAFT_15822.
5) (GlcNAc)2 (Man)8 (Asn)1 <=> (GlcNAc)2 (Man)5 (Asn)1. G10694 + 3 H2O <=> G00012 + 3 D-Mannose (R12479, EC 3.2.1.113). Catalysed by mannosyl-oligosaccharide alpha-1,2-mannosidase: MICPUCDRAFT_18963.

beta-Oxidation, peroxisome, VLCFA (module M00861, partly present):
1) (6Z,9Z,12Z,15Z,18Z,21Z)-Tetracosahexaenoyl-CoA => (2E,6Z,9Z,12Z,15Z,18Z,21Z)-Tetracosaheptaenoyl-CoA. (6Z,9Z,12Z,15Z,18Z,21Z)-Tetracosahexaenoyl-CoA + Oxygen <=> (2E,6Z,9Z,12Z,15Z,18Z,21Z)-Tetracosaheptaenoyl-CoA + Hydrogen peroxide (R07934, EC 1.3.3.6). Catalysed by acyl-CoA oxidase: MICPUCDRAFT_31340, MICPUCDRAFT_50689.
2) (2E,6Z,9Z,12Z,15Z,18Z,21Z)-Tetracosaheptaenoyl-CoA => (3R,6Z,9Z,12Z,15Z,18Z,21Z)-3-Hydroxytetracosahexaenoyl-CoA. Reaction R07935. No gene is listed for this step.
3) (3R,6Z,9Z,12Z,15Z,18Z,21Z)-3-Hydroxytetracosahexaenoyl-CoA => (6Z,9Z,12Z,15Z,18Z,21Z)-3-Oxotetracosahexaenoyl-CoA. Reaction R07936. No gene is listed for this step.
4) (6Z,9Z,12Z,15Z,18Z,21Z)-3-Oxotetracosahexaenoyl-CoA => (4Z,7Z,10Z,13Z,16Z,19Z)-Docosahexaenoyl-CoA. (4Z,7Z,10Z,13Z,16Z,19Z)-Docosahexaenoyl-CoA + Acetyl-CoA <=> CoA + (6Z,9Z,12Z,15Z,18Z,21Z)-3-Oxotetracosahexaenoyl-CoA (R07937, EC 2.3.1.16). Catalysed by acetyl-CoA acyltransferase 1: MICPUCDRAFT_44754.
5) New starting compound: (6Z,9Z,12Z,15Z,18Z)-Tetracosapentaenoyl-CoA => (2E,6Z,9Z,12Z,15Z,18Z)-Tetracosahexaenoyl-CoA. (6Z,9Z,12Z,15Z,18Z)-Tetracosapentaenoyl-CoA + Oxygen <=> (2E,6Z,9Z,12Z,15Z,18Z)-Tetracosahexaenoyl-CoA + Hydrogen peroxide (R07950, EC 1.3.3.6). Catalysed by acyl-CoA oxidase: MICPUCDRAFT_31340, MICPUCDRAFT_50689.
6) (2E,6Z,9Z,12Z,15Z,18Z)-Tetracosahexaenoyl-CoA => (3R,6Z,9Z,12Z,15Z,18Z)-3-Hydroxytetracosapentaenoyl-CoA. Reaction R07951. No gene is listed for this step.
7) (3R,6Z,9Z,12Z,15Z,18Z)-3-Hydroxytetracosapentaenoyl-CoA => (6Z,9Z,12Z,15Z,18Z)-3-Oxotetracosapentaenoyl-CoA. Reaction R07952. No gene is listed for this step.
8) (6Z,9Z,12Z,15Z,18Z)-3-Oxotetracosapentaenoyl-CoA => (4Z,7Z,10Z,13Z,16Z)-Docosapentaenoyl-CoA. (4Z,7Z,10Z,13Z,16Z)-Docosapentaenoyl-CoA + Acetyl-CoA <=> CoA + (6Z,9Z,12Z,15Z,18Z)-3-Oxotetracosapentaenoyl-CoA (R07953, EC 2.3.1.16). Catalysed by acetyl-CoA acyltransferase 1: MICPUCDRAFT_44754.

Molybdenum cofactor biosynthesis, GTP => molybdenum cofactor (module M00880, partly present):
1) GTP <=> (8S)-3',8-Cyclo-7,8-dihydroguanosine 5'-triphosphate. Reaction R09394. No gene is listed for this step.
2) (8S)-3',8-Cyclo-7,8-dihydroguanosine 5'-triphosphate <=> Precursor Z. (8S)-3',8-Cyclo-7,8-dihydroguanosine 5'-triphosphate + H2O <=> Precursor Z + Diphosphate (R11372, EC 4.6.1.17). Catalysed by cyclic pyranopterin monophosphate synthase: CNX3 (MICPUCDRAFT_50687).
3) Precursor Z <=> Molybdopterin. Precursor Z + 2 Thiocarboxy-[sulfur-carrier protein] <=> Molybdopterin + 2 Sulfur-carrier protein (R09395, EC 2.8.1.12). Catalysed by molybdopterin synthase catalytic subunit: CNX6B (MICPUCDRAFT_53761).
4) Molybdopterin <=> Adenylated molybdopterin. ATP + Molybdopterin <=> Diphosphate + Adenylated molybdopterin (R09726, EC 2.7.7.75). Catalysed by gephyrin: CNX1E (MICPUCDRAFT_44375).
5) Adenylated molybdopterin <=> Molybdoenzyme molybdenum cofactor. Adenylated molybdopterin + Molybdate <=> Molybdoenzyme molybdenum cofactor + AMP + H2O (R09735, EC 2.10.1.1). Catalysed by gephyrin: CNX1E.

Phenylalanine biosynthesis, chorismate => phenylpyruvate => phenylalanine (module M00024, partly present):
1) Chorismate <=> Prephenate. Reaction R01715 (MICPUCDRAFT_5447), as in step 1 of module M00910.
2) Prephenate <=> Phenylpyruvate. Prephenate <=> Phenylpyruvate + H2O + CO2 (R01373, EC 4.2.1.51, 4.2.1.91). Catalysed by arogenate/prephenate dehydratase: MICPUCDRAFT_13723.
3) Phenylpyruvate <=> L-Phenylalanine. L-Phenylalanine + 2-Oxoglutarate <=> Phenylpyruvate + L-Glutamate (R00694, EC 2.6.1.1, 2.6.1.5, 2.6.1.9). Catalysed by aspartate aminotransferase, chloroplastic: ASP1; tyrosine aminotransferase: TAT; histidinol-phosphate aminotransferase: MICPUCDRAFT_49460; bifunctional aspartate aminotransferase and glutamate/aspartate-prephenate aminotransferase: ASP2.

Adenine ribonucleotide biosynthesis, IMP => ADP,ATP (module M00049, partly present):
1) IMP <=> N6-(1,2-Dicarboxyethyl)-AMP. GTP + IMP + L-Aspartate <=> GDP + Orthophosphate + N6-(1,2-Dicarboxyethyl)-AMP (R01135, EC 6.3.4.4). Catalysed by adenylosuccinate synthase: MICPUCDRAFT_47447.
2) N6-(1,2-Dicarboxyethyl)-AMP <=> AMP. Reaction R01083. No gene is listed for this step.
3) AMP <=> ADP. ATP + AMP <=> 2 ADP (R00127, EC 2.7.4.3). Catalysed by adenylate kinase: MICPUCDRAFT_17674, MICPUCDRAFT_19341, MICPUCDRAFT_32766, MICPUCDRAFT_41274, MICPUCDRAFT_67168; adenylate kinase: MICPUCDRAFT_13464.
4) ADP <=> ATP. ATP + NDP <=> ADP + Nucleoside triphosphate (R00331, EC 2.7.4.6). Catalysed by nucleoside-diphosphate kinase: MICPUCDRAFT_20218, MICPUCDRAFT_35405, MICPUCDRAFT_60912.

Inositol phosphate metabolism, PI=> PIP2 => Ins(1,4,5)P3 => Ins(1,3,4,5)P4 (module M00130, partly present):
1) 1-Phosphatidyl-D-myo-inositol <=> 1-Phosphatidyl-1D-myo-inositol 4-phosphate. ATP + 1-Phosphatidyl-D-myo-inositol <=> ADP + 1-Phosphatidyl-1D-myo-inositol 4-phosphate (R03361, EC 2.7.1.67). Catalysed by phosphatidylinositol 4-kinase B: MICPUCDRAFT_36377.
2) 1-Phosphatidyl-1D-myo-inositol 4-phosphate <=> 1-Phosphatidyl-D-myo-inositol 4,5-bisphosphate. ATP + 1-Phosphatidyl-1D-myo-inositol 4-phosphate <=> ADP + 1-Phosphatidyl-D-myo-inositol 4,5-bisphosphate (R03469, EC 2.7.1.68). Catalysed by 1-phosphatidylinositol-4-phosphate 5-kinase: MICPUCDRAFT_16190.
3) 1-Phosphatidyl-D-myo-inositol 4,5-bisphosphate <=> D-myo-Inositol 1,4,5-trisphosphate. 1-Phosphatidyl-D-myo-inositol 4,5-bisphosphate + H2O <=> D-myo-Inositol 1,4,5-trisphosphate + 1,2-Diacyl-sn-glycerol (R03435, EC 3.1.4.11). Catalysed by phosphatidylinositol phospholipase C, delta: MICPUCDRAFT_55672.
4) D-myo-Inositol 1,4,5-trisphosphate <=> 1D-myo-Inositol 1,3,4,5-tetrakisphosphate. Reaction R03433. No gene is listed for this step.

Assimilatory sulfate reduction, sulfate => H2S (module M00176, partly present):
1) Sulfate <=> Adenylyl sulfate. ATP + Sulfate <=> Diphosphate + Adenylyl sulfate (R00529, EC 2.7.7.4). Catalysed by sulfate adenylyltransferase: MICPUCDRAFT_30508.
2) Adenylyl sulfate <=> 3'-Phosphoadenylyl sulfate. ATP + Adenylyl sulfate <=> ADP + 3'-Phosphoadenylyl sulfate (R00509, EC 2.7.1.25). Catalysed by adenylylsulfate kinase: MICPUCDRAFT_49355.
3) 3'-Phosphoadenylyl sulfate <=> Sulfite. Reaction R02021. No gene is listed for this step.
4) Sulfite <=> Hydrogen sulfide. Hydrogen sulfide + 6 Oxidized ferredoxin + 3 H2O <=> Sulfite + 6 Reduced ferredoxin + 6 H+ (R00859, EC 1.8.7.1). Catalysed by sulfite reductase (ferredoxin): MICPUCDRAFT_34650.

Glycine cleavage system (module M00621, partly present):
1) Glycine + Lipoylprotein <=> [Protein]-S8-aminomethyldihydrolipoyllysine + CO2 (R03425, EC 1.4.4.2). Catalysed by glycine cleavage system P protein (glycine dehydrogenase): GCSP.
2) [Protein]-S8-aminomethyldihydrolipoyllysine + Tetrahydrofolate <=> Dihydrolipoylprotein + 5,10-Methylenetetrahydrofolate + Ammonia. Reaction R04125. No gene is listed for this step.
3) Dihydrolipoylprotein <=> Lipoylprotein. Dihydrolipoylprotein + NAD+ <=> Lipoylprotein + NADH + H+ (R03815, EC 1.8.1.4). Catalysed by dihydrolipoyl dehydrogenase: DLDH-GCSL, DLDH2-GCSL2.
4) From the substrate of step 2: Glycine + Tetrahydrofolate <=> Ammonia + 5,10-Methylenetetrahydrofolate. Reaction R01221 (GCSP, DLDH-GCSL, DLDH2-GCSL2, GCSH), as in step 10 of module M00532.

Thiamine salvage pathway, HMP/HET => TMP (module M00899, partly present):
1) 5-(2-Hydroxyethyl)-4-methylthiazole <=> 4-Methyl-5-(2-phosphooxyethyl)thiazole. Reaction R04448. No gene is listed for this step.
2) New starting compound: 4-Amino-5-hydroxymethyl-2-methylpyrimidine <=> 4-Amino-2-methyl-5-(phosphooxymethyl)pyrimidine. ATP + 4-Amino-5-hydroxymethyl-2-methylpyrimidine <=> ADP + 4-Amino-2-methyl-5-(phosphooxymethyl)pyrimidine (R03471, EC 2.7.1.49). Catalysed by hydroxymethylpyrimidine kinase / phosphomethylpyrimidine kinase / thiamine-phosphate diphosphorylase: MICPUCDRAFT_52893.
3) 4-Amino-2-methyl-5-(phosphooxymethyl)pyrimidine <=> 4-Amino-5-hydroxymethyl-2-methylpyrimidine diphosphate. ATP + 4-Amino-2-methyl-5-(phosphooxymethyl)pyrimidine <=> ADP + 4-Amino-5-hydroxymethyl-2-methylpyrimidine diphosphate (R04509, EC 2.7.4.7). Catalysed by hydroxymethylpyrimidine kinase / phosphomethylpyrimidine kinase / thiamine-phosphate diphosphorylase: MICPUCDRAFT_52893.
4) 4-Amino-5-hydroxymethyl-2-methylpyrimidine diphosphate + 4-Methyl-5-(2-phosphooxyethyl)thiazole <=> Thiamin monophosphate. 4-Amino-5-hydroxymethyl-2-methylpyrimidine diphosphate + 4-Methyl-5-(2-phosphooxyethyl)thiazole <=> Diphosphate + Thiamin monophosphate (R03223, EC 2.5.1.3). Catalysed by hydroxymethylpyrimidine kinase / phosphomethylpyrimidine kinase / thiamine-phosphate diphosphorylase: MICPUCDRAFT_52893.

GABA (gamma-Aminobutyrate) shunt (module M00027, partly present):
1) L-Glutamate <=> 4-Aminobutanoate. L-Glutamate <=> 4-Aminobutanoate + CO2 (R00261, EC 4.1.1.15). Catalysed by glutamate decarboxylase: MICPUCDRAFT_25911.
2) 4-Aminobutanoate <=> Succinate semialdehyde. 4-Aminobutanoate + 2-Oxoglutarate <=> Succinate semialdehyde + L-Glutamate (R01648, EC 2.6.1.19). Catalysed by 4-aminobutyrate aminotransferase / (S)-3-amino-2-methylpropionate transaminase: MICPUCDRAFT_43822.
3) Succinate semialdehyde <=> Succinate. Reaction R00713 or R00714. No gene is listed for this step.

Ethylene biosynthesis, methionine => ethylene (module M00368, partly present):
1) L-Methionine <=> S-Adenosyl-L-methionine. Orthophosphate + Diphosphate + S-Adenosyl-L-methionine <=> ATP + L-Methionine + H2O (R00177, EC 2.5.1.6). Catalysed by S-adenosylmethionine synthetase: MICPUCDRAFT_49687.
2) S-Adenosyl-L-methionine <=> 1-Aminocyclopropane-1-carboxylate. S-Adenosyl-L-methionine <=> 1-Aminocyclopropane-1-carboxylate + 5'-Methylthioadenosine (R00179, EC 4.4.1.14). Catalysed by 1-aminocyclopropane-1-carboxylate synthase: MICPUCDRAFT_16049.
3) 1-Aminocyclopropane-1-carboxylate <=> Ethylene. Reaction R07214. No gene is listed for this step.

Inositol phosphate metabolism, Ins(1,3,4)P3 => phytate (module M00132, partly present):
1) 1D-myo-Inositol 1,3,4-trisphosphate <=> 1D-myo-Inositol 1,3,4,6-tetrakisphosphate. Reaction R03429. No gene is listed for this step.
2) 1D-myo-Inositol 1,3,4,6-tetrakisphosphate <=> 1D-myo-Inositol 1,3,4,5,6-pentakisphosphate. ATP + 1D-myo-Inositol 1,3,4,6-tetrakisphosphate <=> ADP + 1D-myo-Inositol 1,3,4,5,6-pentakisphosphate (R03478, EC 2.7.1.140). Catalysed by inositol-polyphosphate multikinase: MICPUCDRAFT_55246.
3) 1D-myo-Inositol 1,3,4,5,6-pentakisphosphate <=> Phytic acid. Phytic acid + ADP <=> 1D-myo-Inositol 1,3,4,5,6-pentakisphosphate + ATP (R05202, EC 2.7.1.158). Catalysed by inositol-pentakisphosphate 2-kinase: MICPUCDRAFT_64376.

Ceramide biosynthesis (module M00094, partly present):
1) Palmitoyl-CoA + L-Serine <=> 3-Dehydrosphinganine. Palmitoyl-CoA + L-Serine <=> 3-Dehydrosphinganine + CoA + CO2 (R01281, EC 2.3.1.50). Catalysed by serine palmitoyltransferase: JGI:MicpuC2_55722 (MICPUCDRAFT_55722).
2) 3-Dehydrosphinganine <=> Sphinganine. Reaction R02978. No gene is listed for this step.
3) Sphinganine <=> Dihydroceramide. Reaction R06517. No gene is listed for this step.
4) Dihydroceramide <=> N-Acylsphingosine. Dihydroceramide + 2 Ferrocytochrome b5 + Oxygen + 2 H+ <=> N-Acylsphingosine + 2 Ferricytochrome b5 + 2 H2O (R06519, EC 1.14.19.17). Catalysed by sphingolipid 4-desaturase/C4-monooxygenase: JGI:MicpuC2_49081 (MICPUCDRAFT_49081).

Glycogen degradation, glycogen => glucose-6P (module M00855, partly present):
1) Starch <=> D-Glucose 1-phosphate. Starch + Orthophosphate <=> Amylose + D-Glucose 1-phosphate (R02111, EC 2.4.1.1). Catalysed by glycogen phosphorylase: PHO2 (MICPUCDRAFT_35182), PHO3 (MICPUCDRAFT_35264), PHO1 (MICPUCDRAFT_49649); 4-alpha-glucanotransferase: DPE2 (MICPUCDRAFT_20445), DPE1 (MICPUCDRAFT_25076).
2) D-Glucose 1-phosphate <=> D-Glucose 6-phosphate (R08639, EC 5.4.2.2). Catalysed by phosphoglucomutase: PGM1 (MICPUCDRAFT_70805).

Plastoquinone biosynthesis, homogentisate + solanesyl-PP => plastoquinol (module M00933, partly present):
1) Homogentisate + all-trans-Nonaprenyl diphosphate <=> 2-Methyl-6-solanyl-1,4-benzoquinol. Homogentisate + all-trans-Nonaprenyl diphosphate <=> 2-Methyl-6-solanyl-1,4-benzoquinol + Diphosphate + CO2 (R08782, EC 2.5.1.117). Catalysed by homogentisate solanesyltransferase: JGI:MicpuC2_58789 (MICPUCDRAFT_58789).
2) 2-Methyl-6-solanyl-1,4-benzoquinol <=> Plastoquinol-9. S-Adenosyl-L-methionine + 2-Methyl-6-solanyl-1,4-benzoquinol <=> S-Adenosyl-L-homocysteine + Plastoquinol-9 (R10709, EC 2.1.1.295). Catalysed by MPBQ/MSBQ methyltransferase: JGI:MicpuC2_34256, JGI:MicpuC2_49396.

Lutein biosynthesis, plants, lycopene => lutein (module M01040, partly present):
1) Lycopene <=> delta-Carotene. Reaction R06963. No gene is listed for this step.
2) delta-Carotene <=> alpha-Carotene. Reaction R06962. No gene is listed for this step.
3) alpha-Carotene <=> Zeinoxanthin. alpha-Carotene + 2 Reduced ferredoxin + H+ + Oxygen <=> Zeinoxanthin + 2 Oxidized ferredoxin + H2O (R07530, EC 1.14.15.24, 1.14.-.-). Catalysed by beta-carotene 3-hydroxylase: CRTR (MICPUCDRAFT_38006); beta-ring hydroxylase: MICPUCDRAFT_57916.
4) Zeinoxanthin <=> Lutein. Zeinoxanthin + [Reduced NADPH---hemoprotein reductase] + Oxygen <=> Lutein + [Oxidized NADPH---hemoprotein reductase] + H2O (R07531, EC 1.14.14.158). Catalysed by carotenoid epsilon hydroxylase: MICPUCDRAFT_32152.

GPI-anchor remodeling (module M00983, partly present):
1) C22970 <=> C22971. C22970 + H2O <=> C22971 + Hexadecanoic acid (R13398, EC 3.-.-.-). Catalysed by GPI inositol-deacylase: MICPUCDRAFT_53491.
2) C22971 <=> C22963. Reaction R13399. No gene is listed for this step.
3) C22963 <=> C22964. C22963 + H2O <=> C22964 + Unsaturated fatty acid (R13394, EC 3.1.1.-). Catalysed by post-GPI attachment to proteins factor 3: PER1 (MICPUCDRAFT_57351).
4) C22964 <=> C22965. Reaction R13396. No gene is listed for this step.

UDP-GlcA biosynthesis, myo-inositol => GlcA => UDP-GlcA (module M00994, partly present):
1) myo-Inositol <=> D-Glucuronate. Reaction R01184. No gene is listed for this step.
2) D-Glucuronate <=> D-Glucuronate 1-phosphate. ATP + D-Glucuronate <=> ADP + D-Glucuronate 1-phosphate (R01476, EC 2.7.1.43). Catalysed by glucuronokinase: MICPUCDRAFT_17626.
3) D-Glucuronate 1-phosphate <=> UDP-glucuronate. UTP + D-Glucuronate 1-phosphate <=> Diphosphate + UDP-glucuronate (R01381, EC 2.7.7.64). Catalysed by UDP-sugar pyrophosphorylase: MICPUCDRAFT_60817.

Zeaxanthin biosynthesis, lycopene => beta-carotene => zeaxanthin (module M01045, partly present):
1) Lycopene <=> gamma-Carotene. Reaction R05341. No gene is listed for this step.
2) gamma-Carotene <=> beta-Carotene. Reaction R03824. No gene is listed for this step.
3) beta-Carotene => beta-Cryptoxanthin. beta-Carotene + 2 Reduced ferredoxin + H+ + Oxygen <=> beta-Cryptoxanthin + 2 Oxidized ferredoxin + H2O (R07558, EC 1.14.15.24, 1.14.-.-). Catalysed by beta-carotene 3-hydroxylase: CRTR; beta-ring hydroxylase: MICPUCDRAFT_57916.
4) beta-Cryptoxanthin => Zeaxanthin. beta-Cryptoxanthin + 2 Reduced ferredoxin + H+ + Oxygen <=> Zeaxanthin + 2 Oxidized ferredoxin + H2O (R07559, EC 1.14.15.24, 1.14.-.-). Catalysed by beta-carotene 3-hydroxylase: CRTR; beta-ring hydroxylase: MICPUCDRAFT_57916.

Further reactions:
- trans-Hex-2-enoyl-CoA <=> Hexanoyl-CoA. trans-Hex-2-enoyl-CoA + NADPH + H+ <=> Hexanoyl-CoA + NADP+ (R06985, EC 1.3.1.38). Catalysed by mitochondrial enoyl-[acyl-carrier protein] reductase / trans-2-enoyl-CoA reductase: MICPUCDRAFT_4292, MICPUCDRAFT_4722.
- trans-Oct-2-enoyl-CoA <=> Octanoyl-CoA. Octanoyl-CoA + NADP+ <=> trans-Oct-2-enoyl-CoA + NADPH + H+ (R03776, EC 1.3.1.38). Catalysed by mitochondrial enoyl-[acyl-carrier protein] reductase / trans-2-enoyl-CoA reductase: MICPUCDRAFT_4292, MICPUCDRAFT_4722.
- trans-Dec-2-enoyl-CoA <=> Decanoyl-CoA. Decanoyl-CoA + NADP+ <=> trans-Dec-2-enoyl-CoA + NADPH + H+ (R04753, EC 1.3.1.38). Catalysed by mitochondrial enoyl-[acyl-carrier protein] reductase / trans-2-enoyl-CoA reductase: MICPUCDRAFT_4292, MICPUCDRAFT_4722.
- 2-trans-Dodecenoyl-CoA <=> Lauroyl-CoA. Lauroyl-CoA + NADP+ <=> 2-trans-Dodecenoyl-CoA + NADPH + H+ (R03856, EC 1.3.1.38). Catalysed by mitochondrial enoyl-[acyl-carrier protein] reductase / trans-2-enoyl-CoA reductase: MICPUCDRAFT_4292, MICPUCDRAFT_4722.
- trans-Tetradec-2-enoyl-CoA <=> Tetradecanoyl-CoA. Tetradecanoyl-CoA + NADP+ <=> trans-Tetradec-2-enoyl-CoA + NADPH + H+ (R03989, EC 1.3.1.38). Catalysed by mitochondrial enoyl-[acyl-carrier protein] reductase / trans-2-enoyl-CoA reductase: MICPUCDRAFT_4292, MICPUCDRAFT_4722.
- trans-Hexadec-2-enoyl-CoA <=> Palmitoyl-CoA. Palmitoyl-CoA + NADP+ <=> trans-Hexadec-2-enoyl-CoA + NADPH + H+ (R01278, EC 1.3.1.38). Catalysed by mitochondrial enoyl-[acyl-carrier protein] reductase / trans-2-enoyl-CoA reductase: MICPUCDRAFT_4292, MICPUCDRAFT_4722.
- (S)-2,3-Epoxysqualene <=> Cycloartenol (R03200, EC 5.4.99.8). Catalysed by cycloartenol synthase: MICPUCDRAFT_24736.
- Cycloartenol <=> 24-Methylidenecycloartanol. Cycloartenol + S-Adenosyl-L-methionine <=> 24-Methylidenecycloartanol + S-Adenosyl-L-homocysteine (R07481, EC 2.1.1.41). Catalysed by sterol 24-C-methyltransferase: MICPUCDRAFT_50903.
- Cycloeucalenol <=> Obtusifoliol (R03775, EC 5.5.1.9). Catalysed by cycloeucalenol cycloisomerase: MICPUCDRAFT_60333.
- Obtusifoliol <=> 4alpha-Methyl-5alpha-ergosta-8,14,24(28)-trien-3beta-ol. Obtusifoliol + 3 [Reduced NADPH---hemoprotein reductase] + 3 Oxygen <=> 4alpha-Methyl-5alpha-ergosta-8,14,24(28)-trien-3beta-ol + Formate + 3 [Oxidized NADPH---hemoprotein reductase] + 4 H2O (R05731, EC 1.14.14.154). Catalysed by sterol 14alpha-demethylase: MICPUCDRAFT_48300.
- 4alpha-Methyl-5alpha-ergosta-8,14,24(28)-trien-3beta-ol <=> 4alpha-Methylfecosterol. 4alpha-Methyl-5alpha-ergosta-8,14,24(28)-trien-3beta-ol + NADPH + H+ <=> 4alpha-Methylfecosterol + NADP+ (R07483, EC 1.3.1.70). Catalysed by Delta14-sterol reductase: MICPUCDRAFT_31205.
- 24-Methylenelophenol <=> 24-Ethylidenelophenol. S-Adenosyl-L-methionine + 24-Methylenelophenol <=> S-Adenosyl-L-homocysteine + 24-Ethylidenelophenol (R05776, EC 2.1.1.143). Catalysed by 24-methylenesterol C-methyltransferase: MICPUCDRAFT_58178.
- Delta7-Avenasterol <=> 5-Dehydroavenasterol. Delta7-Avenasterol + 2 Ferrocytochrome b5 + Oxygen + 2 H+ <=> 5-Dehydroavenasterol + 2 Ferricytochrome b5 + 2 H2O (R07486, EC 1.14.19.20). Catalysed by Delta7-sterol 5-desaturase: MICPUCDRAFT_55427.
- 5-Dehydroavenasterol <=> Isofucosterol (R07487, EC 1.3.1.21). Catalysed by 7-dehydrocholesterol reductase: MICPUCDRAFT_52902.
- Episterol <=> 5-Dehydroepisterol. Episterol + 2 Ferrocytochrome b5 + Oxygen + 2 H+ <=> 5-Dehydroepisterol + 2 Ferricytochrome b5 + 2 H2O (R07491, EC 1.14.19.20). Catalysed by Delta7-sterol 5-desaturase: MICPUCDRAFT_55427.
- 5-Dehydroepisterol <=> 24-Methylenecholesterol (R07492, EC 1.3.1.21). Catalysed by 7-dehydrocholesterol reductase: MICPUCDRAFT_52902.
- Zymosterol <=> Fecosterol. S-Adenosyl-L-methionine + Zymosterol <=> S-Adenosyl-L-homocysteine + Fecosterol (R04427, EC 2.1.1.41). Catalysed by sterol 24-C-methyltransferase: MICPUCDRAFT_50903.
- Ergosta-5,7,22,24(28)-tetraen-3beta-ol <=> Ergosterol. Ergosterol + NADP+ <=> Ergosta-5,7,22,24(28)-tetraen-3beta-ol + NADPH + H+ (R05641, EC 1.3.1.71). Catalysed by Delta24(24(1))-sterol reductase: MICPUCDRAFT_45028.
- Succinate semialdehyde <=> 4-Hydroxybutanoic acid. 4-Hydroxybutanoic acid + NADP+ <=> Succinate semialdehyde + H+ + NADPH (R09281, EC 1.1.1.-). Catalysed by glyoxylate/succinic semialdehyde reductase: JGI:MicpuC2_30929, JGI:MicpuC2_33173.
- OPC8-CoA <=> trans-2-Enoyl-OPC8-CoA. OPC8-CoA + FAD <=> trans-2-Enoyl-OPC8-CoA + FADH2 (R07888, EC 1.3.3.6). Catalysed by acyl-CoA oxidase: MICPUCDRAFT_31340, MICPUCDRAFT_50689.
- trans-2-Enoyl-OPC8-CoA => 3-Oxo-OPC8-CoA. 3-Hydroxy-OPC8-CoA <=> trans-2-Enoyl-OPC8-CoA + H2O (R07889, EC 4.2.1.17). Catalysed by enoyl-CoA hydratase/3-hydroxyacyl-CoA dehydrogenase: MICPUCDRAFT_45151.
- trans-2-Enoyl-OPC8-CoA => 3-Oxo-OPC8-CoA. 3-Hydroxy-OPC8-CoA + NAD+ <=> 3-Oxo-OPC8-CoA + NADH + H+ (R07890, EC 1.1.1.211, 1.1.1.35). Catalysed by enoyl-CoA hydratase/3-hydroxyacyl-CoA dehydrogenase: MICPUCDRAFT_45151.
- 3-Oxo-OPC8-CoA <=> OPC6-CoA. OPC6-CoA + Acetyl-CoA <=> CoA + 3-Oxo-OPC8-CoA (R07891, EC 2.3.1.16). Catalysed by acetyl-CoA acyltransferase 1: MICPUCDRAFT_44754.
- OPC6-CoA <=> trans-2-Enoyl-OPC6-CoA. OPC6-CoA + FAD <=> trans-2-Enoyl-OPC6-CoA + FADH2 (R07892, EC 1.3.3.6). Catalysed by acyl-CoA oxidase: MICPUCDRAFT_31340, MICPUCDRAFT_50689.
- trans-2-Enoyl-OPC6-CoA => 3-Oxo-OPC6-CoA. 3-Hydroxy-OPC6-CoA <=> trans-2-Enoyl-OPC6-CoA + H2O (R07893, EC 4.2.1.17). Catalysed by enoyl-CoA hydratase/3-hydroxyacyl-CoA dehydrogenase: MICPUCDRAFT_45151.
- trans-2-Enoyl-OPC6-CoA => 3-Oxo-OPC6-CoA. 3-Hydroxy-OPC6-CoA + NAD+ <=> 3-Oxo-OPC6-CoA + NADH + H+ (R07894, EC 1.1.1.211, 1.1.1.35). Catalysed by enoyl-CoA hydratase/3-hydroxyacyl-CoA dehydrogenase: MICPUCDRAFT_45151.
- 3-Oxo-OPC6-CoA <=> OPC4-CoA. OPC4-CoA + Acetyl-CoA <=> CoA + 3-Oxo-OPC6-CoA (R07895, EC 2.3.1.16). Catalysed by acetyl-CoA acyltransferase 1: MICPUCDRAFT_44754.
- OPC4-CoA <=> trans-2-Enoyl-OPC4-CoA. OPC4-CoA + FAD <=> trans-2-Enoyl-OPC4-CoA + FADH2 (R07896, EC 1.3.3.6). Catalysed by acyl-CoA oxidase: MICPUCDRAFT_31340, MICPUCDRAFT_50689.
- trans-2-Enoyl-OPC4-CoA => 3-Oxo-OPC4-CoA. 3-Hydroxy-OPC4-CoA <=> trans-2-Enoyl-OPC4-CoA + H2O (R07897, EC 4.2.1.17). Catalysed by enoyl-CoA hydratase/3-hydroxyacyl-CoA dehydrogenase: MICPUCDRAFT_45151.
- trans-2-Enoyl-OPC4-CoA => 3-Oxo-OPC4-CoA. 3-Hydroxy-OPC4-CoA + NAD+ <=> 3-Oxo-OPC4-CoA + NADH + H+ (R07898, EC 1.1.1.211, 1.1.1.35). Catalysed by enoyl-CoA hydratase/3-hydroxyacyl-CoA dehydrogenase: MICPUCDRAFT_45151.
- 3-Oxo-OPC4-CoA <=> (+)-7-Isojasmonic acid CoA. (+)-7-Isojasmonic acid CoA + Acetyl-CoA <=> CoA + 3-Oxo-OPC4-CoA (R07899, EC 2.3.1.16). Catalysed by acetyl-CoA acyltransferase 1: MICPUCDRAFT_44754.
- Pyruvate <=> Oxaloacetate. ATP + Pyruvate + HCO3- <=> ADP + Orthophosphate + Oxaloacetate (R00344, EC 6.4.1.1). Catalysed by pyruvate carboxylase: PCB (MICPUCDRAFT_70187).
- S-Adenosylmethioninamine <=> 5'-Methylthioadenosine. S-Adenosylmethioninamine + Putrescine <=> 5'-Methylthioadenosine + Spermidine (R01920, EC 2.5.1.16). Catalysed by spermidine synthase: MICPUCDRAFT_45807.
- 5'-Methylthioadenosine <=> 5-Methylthio-D-ribose. 5'-Methylthioadenosine + H2O <=> Adenine + 5-Methylthio-D-ribose (R01401, EC 3.2.2.16). Catalysed by 5'-methylthioadenosine nucleosidase: MICPUCDRAFT_46284.
- 5-Methylthio-D-ribose <=> S-Methyl-5-thio-D-ribose 1-phosphate. ATP + 5-Methylthio-D-ribose <=> ADP + S-Methyl-5-thio-D-ribose 1-phosphate (R04143, EC 2.7.1.100). Catalysed by 5-methylthioribose kinase: MICPUCDRAFT_57554.
- 4-Methylthio-2-oxobutanoic acid <=> L-Methionine. 4-Methylthio-2-oxobutanoic acid + L-Glutamate <=> L-Methionine + 2-Oxoglutarate (R07396, EC 2.6.1.5). Catalysed by tyrosine aminotransferase: TAT.
- Isopentenyl phosphate <=> Isopentenyl diphosphate. ATP + Isopentenyl phosphate <=> ADP + Isopentenyl diphosphate (R10093, EC 2.7.4.26). Catalysed by isopentenyl phosphate kinase: MICPUCDRAFT_70280.
- UDP-3-O-(3-hydroxytetradecanoyl)-N-acetylglucosamine <=> UDP-3-O-(3-hydroxytetradecanoyl)-D-glucosamine. UDP-3-O-(3-hydroxytetradecanoyl)-N-acetylglucosamine + H2O <=> UDP-3-O-(3-hydroxytetradecanoyl)-D-glucosamine + Acetate (R04587, EC 3.5.1.108). Catalysed by UDP-3-O-[3-hydroxymyristoyl] N-acetylglucosamine deacetylase: MICPUCDRAFT_5899.
